# DNA replication - Helicobacter pylori Gambia94/24
KEGG pathway heg03030
Organism: Helicobacter pylori Gambia94/24 (Prokaryotes > Bacteria > Campylobacterota > Helicobacter)
Genes are placed on KEGG's reference pathway by orthology. The organism may not use every step.
Class: Genetic Information Processing > Replication and repair

[Genes]
  HPGAM_08175: DNA polymerase III subunit epsilon [K02342; EC 2.7.7.7]
  dnaE (HPGAM_07685): DNA polymerase III subunit alpha [K02337; EC 2.7.7.7]
  HPGAM_03690: DNA polymerase III subunits gamma and tau [K02343; EC 2.7.7.7]
  HPGAM_06355: DNA polymerase III subunit delta' [K02341; EC 2.7.7.7]
  HPGAM_06455: DNA polymerase III subunit delta [K02340; EC 2.7.7.7]
  HPGAM_02560: DNA polymerase III subunit beta [K02338; EC 2.7.7.7]
  HPGAM_07050: replicative DNA helicase [K02314; EC 5.6.2.3]
  dnaG (HPGAM_00060): DNA primase [K02316; EC 2.7.7.101]
  HPGAM_06445: single-stranded DNA-binding protein [K03111]
  rnhA (HPGAM_03420): ribonuclease H [K03469; EC 3.1.26.4]
  rnhB (HPGAM_06835): ribonuclease HII [K03470; EC 3.1.26.4]
  ligA (HPGAM_03165): NAD-dependent DNA ligase LigA [K01972; EC 6.5.1.2]
